De Novo Triacylglycerol Biosynthesis TG(a-25:0/a-17:0/i-17:0) (SMP0107128, PW108169)

Organism: Rattus norvegicus
Category: Metabolic

Description
A triglyceride (TG, triacylglycerol, TAG, or triacylglyceride) is an ester derived from glycerol and three fatty acids. Triglycerides are the main constituents of body fat in humans and other animals, as well as vegetable fat. They are also present in the blood to enable the bidirectional transference of adipose fat and blood glucose from the liver, and are a major component of human skin oils (Wikipedia). De novo biosynthesis of triglycerides is also known as the phosphatidic acid pathway, and it is mainly associated with the liver and adipose tissue. All membrane-localized enzymes are coloured dark green in the image. First, dihydroxyacetone phosphate (or glycerone phosphate) from glycolysis is used by the cytosolic enzyme glycerol-3-phosphate dehydrogenase [NAD(+)] to synthesize sn-glycerol 3-phosphate. Second, the mitochondrial outer membrane enzyme glycerol-3-phosphate acyltransferase esterifies an acyl-group to the sn-1 position of sn-glycerol 3-phosphate to form 1-acyl-sn-glycerol 3-phosphate (lysophosphatidic acid or LPA). The next three steps are localized to the endoplasmic reticulum membrane. The enzyme 1-acyl-sn-glycerol-3-phosphate acyltransferase converts LPA into phosphatidic acid (1,2-diacyl-sn-glycerol 3-phosphate) by esterifying an acyl-group to the sn-2 position of the glycerol backbone. Next, magnesium-dependent phosphatidate phosphatase catalyzes the conversion of phosphatidic acid into diacylglycerol. Last, the enzyme diacylglycerol O-acyltransferase synthesizes triacylglycerol from diacylglycerol and a fatty acyl-CoA.

Proteins
Glycerol-3-phosphate dehydrogenase [NAD(+)] (Gpd1l, D3ZAP9); Glycerol-3-phosphate acyltransferase 2, mitochondrial (Gpat2, D3ZI76); 1-acylglycerol-3-phosphate O-acyltransferase 1; Lipin 2; Diacylglycerol O-acyltransferase 1 (Dgat1, Q9ERM3)

Metabolites
Anteisoheptadecanoyl-CoA; Anteisopentacosanoyl-CoA; Coenzyme A; DG(a-25:0/a-17:0/0:0); Dihydroxyacetone phosphate; Glycerol 3-phosphate; Hydrogen Ion; Isoheptadecanoyl-CoA; LPA(a-25:0/0:0); NAD; NADH; PA(a-25:0/a-17:0); Phosphate; TG(a-25:0/a-17:0/i-17:0); Water

Reactions and transport
1. NADH + Dihydroxyacetone phosphate + Hydrogen Ion => NAD + Glycerol 3-phosphate; enzyme: Glycerol-3-phosphate dehydrogenase [NAD(+)], cytoplasmic (Gpd1l)
2. Anteisopentacosanoyl-CoA + Glycerol 3-phosphate => Coenzyme A + LPA(a-25:0/0:0); enzyme: Glycerol-3-phosphate acyltransferase 2, mitochondrial (Gpat2)
3. Transport: LPA(a-25:0/0:0) [Mitochondrial Outer Membrane] => LPA(a-25:0/0:0) [Endoplasmic Reticulum Membrane]
4. LPA(a-25:0/0:0) + Anteisoheptadecanoyl-CoA => Coenzyme A + PA(a-25:0/a-17:0); enzyme: 1-acylglycerol-3-phosphate O-acyltransferase 1
5. PA(a-25:0/a-17:0) + Water => DG(a-25:0/a-17:0/0:0) + Phosphate; enzyme: Lipin 2
6. DG(a-25:0/a-17:0/0:0) + Isoheptadecanoyl-CoA => Coenzyme A + TG(a-25:0/a-17:0/i-17:0); enzyme: Diacylglycerol O-acyltransferase (Dgat1)

Linked pathways
Glycolysis via Dihydroxyacetone phosphate